# Vancomycin resistance - Escherichia coli O127:H6 E2348/69 (EPEC)
KEGG pathway ecg01502
Organism: Escherichia coli O127:H6 E2348/69 (EPEC) (Prokaryotes > Bacteria > Enterobacteria > Escherichia)
Genes are placed on KEGG's reference pathway by orthology. The organism may not use every step.
Class: Human Diseases > Drug resistance: antimicrobial

Vancomycin (VCM) is a glycopeptide antibiotic agent that inhibits the synthesis of peptidolgycan in the production of bacterial cell walls. It is active in most Gram-positive bacteria and acts by binding to the D-Ala-D-Ala C-terminus of pentapeptide, thus blocking the addition of subunits to the peptidoglycan backbone. The resistance to VCM was first described among enterococci in the late 1980s in Europe. Subsequently, vancomycin-resistant enteococci (VRE) have been observed in many countries. The genes encoding resistance are carried on plasmids that can tranfer themselves from cell to cell and on tranponsons that can jump from plamids to the chromosome. Up to now, at least six resistance operon types are characterized, namely VanA, VanB, VanC, VanD, VanE and VanG. The VanA and VanB operons are detected on plasmids or in the chromosome, whereas the rest are found in the chromosome. In addition, Streptomyces, which is non-pathogenic, non-glycopeptide-producing actinomycete, also shows high-level resistance to VCM. In Streptomyces, novel genes (vanK and vanJ) are characterized with no counterparts found in the resistance clusters of pathogenic bacteria. The expression of vancomycin resistance pathway is induced by the VanS-VanR two component system, and D-Ala-D-Lac or D-Ala-D-Ser dipsipeptides are formed in place of D-Ala-D-Ala dipeptide. Thus, VCM cannot bind to pentadepsipeptide[D-Lac] or pentadepsipeptide[D-Ser]. The D-Ala-D-Lac variation shows high levels of resistance to VCM, especially in VanA type, wheras the D-Ala-D-Ser variation shows low levels of resistance. The modified pepidoglycan can interact with cross-linking enzymes (PBPs), thus cell wall is successfully formed.

## Genes
- ddlA (E2348C_0317): D-alanine-D-alanine ligase A [K01921; EC 6.3.2.4]
- ddlB (E2348C_0097): D-alanine: D-alanine ligase [K01921; EC 6.3.2.4]
- alr (E2348C_4366): alanine racemase 1, PLP-binding, biosynthetic [K01775; EC 5.1.1.1]
- dadX (E2348C_1309): alanine racemase 2, PLP-binding [K01775; EC 5.1.1.1]
- murF (E2348C_0091): UDP-N-acetylmuramoyl-tripeptide: D-alanyl-D-alanine ligase [K01929; EC 6.3.2.10]
- mraY (E2348C_0092): phospho-N-acetylmuramoyl-pentapeptide transferase [K01000; EC 2.7.8.13]
- murG (E2348C_0095): N-acetylglucosaminyl transferase [K02563; EC 2.4.1.227]
